One subsystem of Ectocarpus_Saccharina_orthofinder (natJimenez/eukaryo_methods), a genome-scale metabolic model of an organism or community that the file does not name: 3 reactions and 19 genes.

reaction | equation | compartment | EC | gene rule | PMID
3-benzyl-3,6-dihydroxy-6-(hydroxymethyl)-diketopiperazine glutathione S-transferase | 2 glutathione + 3-benzyl-3,6-dihydroxy-6-(hydroxymethyl)-diketopiperazine → 2 H2O + 3-benzyl-3,6 -bis(glutathione)- 6-(hydroxymethyl)-diketopiperazine | cytosol | - | (CBJ28851.1 and CBJ28850.1) or (CBJ26832.1) or (CBN80267.1 and CBN74506.1) or (CBN80267.1 and CBN74506.1) or (CBJ25907.1) or (CBJ30560.1) or (CBJ27519.1) or (CBN76862.1) or (CBJ25770.1) or (CBJ48800.1) or (CBJ31439.1) or (CBJ48330.1) or (CBN74310.1) or (CBN77611.1) | -
3-benzyl-3,6 -bis(glutathione)- 6-(hydroxymethyl)-diketopiperazine γ-glutamyltransferase | 3-benzyl-3,6 -bis(glutathione)- 6-(hydroxymethyl)-diketopiperazine → 3-benzyl-3,6 -bis(cysteinylglycine)- 6-(hydroxymethyl)-diketopiperazine + 2 5-oxo-L-proline | cytosol | - | CBN76197.1 | -
FAD-dependent 3-benzyl-3,6 -dithio-6-(hydroxymethyl)-diketopiperazine dithiol oxidase | 3-benzyl-3,6 -dithio-6-(hydroxymethyl)-diketopiperazine + oxygen → hydrogen peroxide + 3-benzyl-3,6 -disulfide-6-(hydroxymethyl)-diketopiperazine | cytosol | - | (CBN79383.1) or (CBJ27275.1) or (CBN78223.1) | -

Subsystem: gliotoxin biosynthesis